One subsystem of Path2Models BMID000000141370, a genome-scale metabolic model of Roseiflexus castenholzii (strain DSM 13941 / HLO8): 1 reaction and 1 gene.
The model assigns no subsystems; reactions are grouped by the KEGG pathway of their KEGG reaction, so a group may be only a fragment of its pathway. Arrows are two-way because the pipeline did not curate directions.

1. sedoheptulose-7-phosphate:D-glyceraldehyde-3-phosphate glycolaldehydetransferase, EC 2.2.1.-, 2.2.1.1
   sedoheptulose 7-phosphate(2-) + 1-deoxy-1-imino-D-erythrose 4-phosphate <-> 3-amino-3-deoxy-D-fructose 6-phosphate + D-ribose 5-phosphate  (intracellular)
   Genes: Rcas_0416
   KEGG R06590

Subsystem: Biosynthesis of ansamycins